Path2Models BMID000000141932: genome-scale metabolic model of Rhizobium fredii (strain HH103)
Generated automatically from KEGG and MetaCyc with the SuBliMinaL Toolbox for the Path2Models project (PMID 24180668). The file also holds 1215 placeholder transport steps without genes, one for each metabolite, which are not listed.

The model has 1228 reactions, 2372 metabolites and 911 genes. Metabolites by compartment: intracellular 1170, extracellular 1169, biomass 33.
The model assigns no subsystems; reactions are grouped by the KEGG pathway of their KEGG reaction, so a group may be only a fragment of its pathway. Arrows are two-way because the pipeline did not curate directions.

Subsystems (reactions, genes):
- Purine metabolism: 91, 81
- Pyrimidine metabolism: 51, 47
- Arginine and proline metabolism: 50, 63
- Glycine, serine and threonine metabolism: 45, 58
- Fatty acid biosynthesis: 43, 23
- Pyruvate metabolism: 42, 68
- Glycolysis / Gluconeogenesis: 40, 60
- Amino sugar and nucleotide sugar metabolism: 39, 38
- Porphyrin and chlorophyll metabolism: 39, 36
- Glyoxylate and dicarboxylate metabolism: 37, 60
- Carbon fixation pathways in prokaryotes: 33, 71
- Valine, leucine and isoleucine degradation: 32, 40
- Methane metabolism: 31, 67
- Alanine, aspartate and glutamate metabolism: 31, 41
- Cysteine and methionine metabolism: 31, 29
- Phenylalanine, tyrosine and tryptophan biosynthesis: 31, 28
- Pentose phosphate pathway: 28, 34
- Starch and sucrose metabolism: 27, 32
- Citrate cycle (TCA cycle): 26, 43
- Galactose metabolism: 26, 18
- One carbon pool by folate: 26, 19
- Glycerophospholipid metabolism: 25, 19
- Reactions with no subsystem: 24, 65
- Nitrogen metabolism: 24, 36
- Valine, leucine and isoleucine biosynthesis: 24, 27
- Fatty acid degradation: 23, 22
- Folate biosynthesis: 23, 15
- Carbon fixation in photosynthetic organisms: 22, 33
- Butanoate metabolism: 22, 45
- Aminoacyl-tRNA biosynthesis: 22, 28
- Propanoate metabolism: 21, 32
- Nicotinate and nicotinamide metabolism: 21, 20
- Ubiquinone and other terpenoid-quinone biosynthesis: 20, 22
- Phenylalanine metabolism: 20, 38
- Benzoate degradation: 19, 33
- Fructose and mannose metabolism: 18, 20
- Tyrosine metabolism: 18, 33
- Pantothenate and CoA biosynthesis: 18, 25
- Lysine biosynthesis: 15, 22
- Histidine metabolism: 15, 20
- Vitamin B6 metabolism: 15, 9
- Biotin metabolism: 15, 17
- Glutathione metabolism: 14, 29
- Fatty acid elongation: 14, 11
- Peptidoglycan biosynthesis: 14, 10
- Chlorocyclohexane and chlorobenzene degradation: 14, 10
- Fluorobenzoate degradation: 14, 9
- Inositol phosphate metabolism: 13, 16
- Terpenoid backbone biosynthesis: 13, 12
- Sulfur metabolism: 13, 15
- Chloroalkane and chloroalkene degradation: 12, 25
- Riboflavin metabolism: 12, 10
- Pentose and glucuronate interconversions: 11, 16
- Tryptophan metabolism: 11, 19
- beta-Alanine metabolism: 11, 15
- Biosynthesis of unsaturated fatty acids: 10, 16
- Cyanoamino acid metabolism: 10, 8
- Selenocompound metabolism: 10, 15
- Xylene degradation: 10, 9
- Lipopolysaccharide biosynthesis: 9, 8
- Thiamine metabolism: 9, 9
- Lysine degradation: 8, 17
- Glycerolipid metabolism: 8, 16
- Aminobenzoate degradation: 7, 12
- D-Glutamine and D-glutamate metabolism: 7, 19
- Toluene degradation: 7, 7
- Ascorbate and aldarate metabolism: 6, 7
- C5-Branched dibasic acid metabolism: 6, 17
- Styrene degradation: 6, 5
- Phosphonate and phosphinate metabolism: 6, 9
- Streptomycin biosynthesis: 6, 11
- Sphingolipid metabolism: 6, 5
- Taurine and hypotaurine metabolism: 5, 18
- Dioxin degradation: 5, 5
- Lipoic acid metabolism: 4, 2
- Phenylpropanoid biosynthesis: 4, 2
- Synthesis and degradation of ketone bodies: 3, 6
- Glucosinolate biosynthesis: 3, 2
- Geraniol degradation: 3, 4
- Tropane, piperidine and pyridine alkaloid biosynthesis: 3, 11
- Caprolactam degradation: 3, 5
- D-Arginine and D-ornithine metabolism: 3, 1
- D-Alanine metabolism: 3, 4
- Butirosin and neomycin biosynthesis: 3, 3
- Limonene and pinene degradation: 3, 6
- Carotenoid biosynthesis: 3, 2
- Novobiocin biosynthesis: 2, 11
- Isoquinoline alkaloid biosynthesis: 2, 10
- Polyketide sugar unit biosynthesis: 2, 3
- Naphthalene degradation: 2, 6
- Sesquiterpenoid and triterpenoid biosynthesis: 2, 1
- Glycosphingolipid biosynthesis - ganglio series: 2, 1
- Retinol metabolism: 2, 6
- Glycosaminoglycan degradation: 2, 1
- Atrazine degradation: 1, 3
- Polycyclic aromatic hydrocarbon degradation: 1, 2
- Benzoxazinoid biosynthesis: 1, 1
- Biosynthesis of vancomycin group antibiotics: 1, 1
- Tetracycline biosynthesis: 1, 6
- Aflatoxin biosynthesis: 1, 6
- Biosynthesis of type II polyketide products: 1, 2
- Arachidonic acid metabolism: 1, 3
- Zeatin biosynthesis: 1, 1
- Ethylbenzene degradation: 1, 3
- Bisphenol degradation: 1, 1
- Biosynthesis of siderophore group nonribosomal peptides: 1, 1
- Penicillin and cephalosporin biosynthesis: 1, 1
- Biosynthesis of ansamycins: 1, 4
- Nitrotoluene degradation: 1, 4

Biomass reaction BIOMASS_REACTION: glycine + L-tyrosine zwitterion + L-aspartate(1-) + L-lysinium(1+) + L-threonine zwitterion + L-isoleucine zwitterion + L-leucine zwitterion + L-valine zwitterion + L-argininium(1+) + L-asparagine zwitterion + glutamate(1-) + L-glutamine zwitterion + L-proline + L-histidine zwitterion + L-alanine zwitterion + L-serine + L-cysteine zwitterion + L-methionine zwitterion + L-phenylalanine + L-tryptophan zwitterion + AMP + GMP(3-) + CMP + UMP(2-) + dAMP + dGMP(2-) + dCMP(2-) + dTMP + glycogen + ATP => ADP + phosphate + biomass